Cardiolipin Biosynthesis CL(8:0/10:0/i-16:0/21:0) (SMP0228451)

Organism: Homo sapiens
Category: Metabolite Pathway / Metabolic

Summary:
Cardiolipin (CL) is an important component of the inner mitochondrial membrane where it constitutes about 20% of the total lipid composition. It is essential for the optimal function of numerous enzymes that are involved in mitochondrial energy metabolism (Wikipedia). Cardiolipin biosynthesis occurs mainly in the mitochondria, but there also exists an alternative synthesis route for CDP-diacylglycerol that takes place in the endoplasmic reticulum. This second route may supplement this pathway. All membrane-localized enzymes are coloured dark green in the image. First, dihydroxyacetone phosphate (or glycerone phosphate) from glycolysis is used by the cytosolic enzyme glycerol-3-phosphate dehydrogenase [NAD(+)] to synthesize sn-glycerol 3-phosphate. Second, the mitochondrial outer membrane enzyme glycerol-3-phosphate acyltransferase esterifies an acyl-group to the sn-1 position of sn-glycerol 3-phosphate to form 1-acyl-sn-glycerol 3-phosphate (lysophosphatidic acid or LPA). Third, the enzyme 1-acyl-sn-glycerol-3-phosphate acyltransferase converts LPA into phosphatidic acid (PA or 1,2-diacyl-sn-glycerol 3-phosphate) by esterifying an acyl-group to the sn-2 position of the glycerol backbone. PA is then transferred to the inner mitochondrial membrane to continue cardiolipin synthesis. Fourth, magnesium-dependent phosphatidate cytidylyltransferase catalyzes the conversion of PA into CDP-diacylglycerol. Fifth, CDP-diacylglycerol--glycerol-3-phosphate 3-phosphatidyltransferase synthesizes phosphatidylglycerophosphate (PGP). Sixth, phosphatidylglycerophosphatase and protein-tyrosine phosphatase dephosphorylates PGP to form phosphatidylglycerol (PG). Last, cardiolipin synthase catalyzes the synthesis of cardiolipin by transferring a phosphatidyl group from a second CDP-diacylglycerol to PG. It requires a divalent metal cation cofactor.

Reactions among these elements:
1. Dihydroxyacetone phosphate + NADH => Glycerol 3-phosphate + NAD; catalysed by Glycerol-3-phosphate dehydrogenase [NAD(+)], cytoplasmic (GPD1)
2. Octanoyl-CoA + Glycerol 3-phosphate => Coenzyme A + LysoPA(8:0/0:0); catalysed by Glycerol-3-phosphate acyltransferase (GPAM)

Proteins:
Glycerol-3-phosphate dehydrogenase [NAD(+)], cytoplasmic (GPD1, P21695); 1-Acyl-sn-glycerol-3-phosphate acyltransferase epsilon (AGPAT5, Q9NUQ2); Phosphatidate cytidylyltransferase 2 (CDS2, O95674); CDP-diacylglycerol--glycerol-3-phosphate 3-phosphatidyltransferase, mitochondrial (PGS1, Q32NB8); Phosphatidylglycerophosphatase and protein-tyrosine phosphatase 1 (PTPMT1, Q8WUK0); Cardiolipin synthase (CRLS1, Q9UJA2); Glycerol-3-phosphate acyltransferase

Genes in the diagram:
GPAM

Metabolites:
Coenzyme A; Cytidine monophosphate; Cytidine triphosphate; Decanoyl-CoA; Dihydroxyacetone phosphate; Glycerol 3-phosphate; Hydrogen Ion; LysoPA(8:0/0:0); NAD; NADH; Octanoyl-CoA; PA(8:0/10:0); PG(16:0/16:0); Phosphate; Pyrophosphate; Water

References:
PMID 16678169, PMID 21173190, PMID 22409430, PMID 18238778, PMID 16460752, PMID 24549054, PMID 7772607, PMID 14702039, PMID 17974005